Morganella_morganii_subsp_morganii_KT (opencobra/cobratoolbox): Vitamin B6 metabolism
Organism: Morganella morganii
14 reactions and 13 genes.

- H2O + NAD+ + D-Erythrose 4-phosphate ⇌ 2 H+ + NADH + 4-Phospho-D-erythronate in the cytosol. Erythrose 4-phosphate dehydrogenase (EC 1.2.1.72), encoded by 1124991.3.peg.681.
- NAD+ + 4-Phospho-D-erythronate ⇌ H+ + NADH + 2-Oxo-3-hydroxy-4-phosphobutanoate in the cytosol. Erythronate 4-phosphate (4per) dehydrogenase (EC 1.1.1.290), encoded by 1124991.3.peg.3174 or 1124991.3.peg.428.
- L-glutamate(1-) + 2-Oxo-3-hydroxy-4-phosphobutanoate ⇌ O-Phospho-4-hydroxy-L-threonine + 2-Oxoglutarate in the cytosol. O-Phospho-4-hydroxy-L-threonine:2-oxoglutarate aminotransferase (EC 2.6.1.52), encoded by 1124991.3.peg.2128.
- H2O + O-Phospho-4-hydroxy-L-threonine → 4-Hydroxy-L-threonine + phosphate in the cytosol. 4-Hydroxy-L-threonine synthase (EC 4.2.3, 4.2.3.1), encoded by g.24411.CDS.2177.
- NAD+ + O-Phospho-4-hydroxy-L-threonine + 1-deoxy-D-xylulose 5-phosphate → 2 H2O + H+ + NADH + CO2 + phosphate + Pyridoxine 5'-phosphate in the cytosol. Pyridoxine 5-phosphate synthase, encoded by 1124991.3.peg.1972.
- O2 + Pyridoxine 5'-phosphate → Hydrogen peroxide + Pyridoxal 5'-phosphate in the cytosol. pyridoxine 5'-phosphate oxidase, encoded by g.24411.CDS.72.
- NAD+ + Pyridoxine 5'-phosphate → H+ + NADH + Pyridoxal 5'-phosphate in the cytosol. pyridoxine 5-phosphate oxidase (anaerboic, encoded by 1124991.3.peg.630.
- NAD+ + O-Phospho-4-hydroxy-L-threonine ⇌ H+ + NADH + 2-Amino-3-oxo-4-phosphonooxybutyrate in the cytosol. NAD-dependent threonine 4-phosphate dehydrogenase, encoded by g.24411.CDS.2264 or g.24411.CDS.2264.
- H+ + 2-Amino-3-oxo-4-phosphonooxybutyrate → CO2 + 3-Amino-2-oxopropyl phosphate in the cytosol. 4-hydroxythreonine-4-phosphate dehydrogenase, encoded by g.24411.CDS.2264.
- 3-Amino-2-oxopropyl phosphate + 1-deoxy-D-xylulose 5-phosphate → 2 H2O + H+ + phosphate + Pyridoxine 5'-phosphate in the cytosol. pyridoxine 5-phosphate synthase, encoded by g.24411.CDS.1135.
- ATP + Pyridoxamine → H+ + ADP + Pyridoxamine 5'-phosphate in the cytosol. pyridoxamine kinase (EC 2.7.1.35), encoded by g.24411.CDS.359 or g.24411.CDS.2292.
- H2O + O2 + Pyridoxamine 5'-phosphate → Ammonium + Hydrogen peroxide + Pyridoxal 5'-phosphate in the cytosol. pyridoxamine 5'-phosphate oxidase, encoded by 1124991.3.peg.630.
- ATP + Pyridoxal → H+ + ADP + Pyridoxal 5'-phosphate in the cytosol. pyridoxal kinase (EC 2.7.1.35), encoded by 1124991.3.peg.632.
- ATP + Pyridoxine → H+ + ADP + Pyridoxine 5'-phosphate in the cytosol. pyridoxine kinase (EC 2.7.1.35), encoded by g.24411.CDS.359 or g.24411.CDS.2292.

Genes: g.24411.CDS.2177, g.24411.CDS.2264, 1124991.3.peg.681, 1124991.3.peg.2128, g.24411.CDS.72, 1124991.3.peg.630, 1124991.3.peg.1972, g.24411.CDS.1135, 1124991.3.peg.3174, 1124991.3.peg.428, g.24411.CDS.359, g.24411.CDS.2292, 1124991.3.peg.632